One subsystem of AU2 (SystemsBioinformatics/pub-data), a genome-scale metabolic model of Lactiplantibacillus plantarum WCFS1: 3 reactions and 2 genes.

1. O-Phospho-4-hydroxy-L-threonine:2-oxoglutarate aminotransferase, EC 2.6.1.52
   L-Glutamate + 2-Oxo-3-hydroxy-4-phosphobutanoate ⇌ 2-Oxoglutarate + O-Phospho-4-hydroxy-L-threonine  (cytosol)
   Genes: lp_0204

2. Phosphoserine transaminase, EC 2.6.1.52
   L-Glutamate + 3-Phosphohydroxypyruvate → 2-Oxoglutarate + O-Phospho-L-serine  (cytosol)
   Genes: lp_0204

3. Threonine synthase, EC 4.2.3.1
   O-Phospho-L-homoserine + H2O → L-Threonine + Phosphate  (cytosol)
   Genes: lp_2758

Subsystem: map00750